One subsystem of iMA1267 (SBGlab/SBG_GEMs), a genome-scale metabolic model of an organism or community that the file does not name: 10 reactions and 11 genes.
The model file names no subsystems; reactions are grouped by the subsystem or pathway that their identifiers have in BiGG, VMH, KEGG or MetaCyc, so a group may be only a fragment of its pathway.

1. Glycolaldehyde dehydrogenase, EC 1.2.1.21
   Glycolaldehyde + H2O + NAD+ -> Glycolate + 2 H + Nicotinamide adenine dinucleotide reduced  (cytosol)
   Genes: ORM47196.1 [ORM47196_._1]

2. 2 amino 4 hydroxy 6 hydroxymethyldihydropteridine diphosphokinase
   2 Amino 4 hydroxy 6 hydroxymethyl 7 8 dihydropteridine + ATP -> 2 Amino 4 hydroxy 6 hydroxymethyl 7 8 dihydropteridine diphosphate + AMP + H  (cytosol)
   Genes: ORM47381.1 [ORM47381_._1] or ORM47819.1 [ORM47819_._1]

3. dihydropteroate synthase, EC 2.5.1.15
   2 Amino 4 hydroxy 6 hydroxymethyl 7 8 dihydropteridine diphosphate + 4 Aminobenzoate -> Dihydropteroate + Diphosphate  (cytosol)
   Genes: ORM49401.1 [ORM49401_._1]

4. 5 formethyltetrahydrofolate cyclo ligase, EC 6.3.3.2
   5 Formyltetrahydrofolate + ATP -> ADP + 5 10 Methenyltetrahydrofolate + Phosphate  (cytosol)
   Genes: ORM47543.1 [ORM47543_._1]

5. methenyltetrahydrofolate cyclohydrolase, EC 1.5.1.15, 3.5.4.9
   H2O + 5 10 Methenyltetrahydrofolate <-> 10 Formyltetrahydrofolate + H  (cytosol)
   Genes: ORM46036.1 [ORM46036_._1]

6. formyltetrahydrofolate deformylase, EC 3.5.1.10
   10 Formyltetrahydrofolate + H2O -> Formate + H + 5 6 7 8 Tetrahydrofolate  (cytosol)
   Genes: ORM47761.1 [ORM47761_._1] or ORM46562.1 [ORM46562_._1]

7. Glycine Cleavage System, EC 1.4.4.2, 1.8.1.4, 2.1.2.10
   Glycine + NAD+ + 5 6 7 8 Tetrahydrofolate -> CO2 + 5 10 Methylenetetrahydrofolate + Nicotinamide adenine dinucleotide reduced + Ammonium  (cytosol)

8. methylenetetrahydrofolate dehydrogenase NADP, EC 1.5.1.5
   5 10 Methylenetetrahydrofolate + NADP+ <-> 5 10 Methenyltetrahydrofolate + Nicotinamide adenine dinucleotide phosphate reduced  (cytosol)
   Genes: ORM46036.1 [ORM46036_._1]

9. Tetrahydrofolate aminomethyltransferase, EC 2.1.2.10
   H2O + 5 10 Methenyltetrahydrofolate -> 5 Formyltetrahydrofolate + H  (cytosol)
   Genes: ORM47302.1 [ORM47302_._1] or ORM47756.1 [ORM47756_._1]

10. 5 10 methylenetetrahydrofolate reductase NADH, EC 1.5.1.20
   2 H + 5 10 Methylenetetrahydrofolate + Nicotinamide adenine dinucleotide reduced -> 5 Methyltetrahydrofolate + NAD+  (cytosol)
   Genes: ORM47689.1 [ORM47689_._1]

Subsystem: Folate Metabolism